Monobactam biosynthesis - Pseudomonas aeruginosa PAO581
KEGG pathway paeo00261
Organism: Pseudomonas aeruginosa PAO581 (Prokaryotes > Bacteria > other Gammaproteobacteria > Pseudomonas)
Genes are placed on KEGG's reference pathway by orthology. The organism may not use every step.
Class: Metabolism > Biosynthesis of other secondary metabolites

Monobactams are beta-lactam antibiotics containing a monocyclic beta-lactam nucleus, which is structurally different from penicillin and cephalosporin core structures with another fused ring. This diagram shows biosynthesis of nocardicin A, a naturally occurring monobactam, via the pentapeptide formed by condensation of L-4-hydroxyphenylglycine (L-pHPG), L-arginine and L-serine. Other naturally occurring monobactams are also shown but the biosynthetic pathway is not yet fully characterized. Sulfazecin and other 3-aminomonobactamic acid derivatives are derived from serine or threonine, and tabtoxinine-beta-lactam is a phytotoxin. Aztreonam, a synthetic monobactam originally isolated as SQ 26,180 from Chromobacterium violaceum, is the first clinically used monobactam.

Reactions
  L-Aspartate => 4-Phospho-L-aspartate. ATP + L-Aspartate <=> ADP + 4-Phospho-L-aspartate (R00480, EC 2.7.2.4). Catalysed by aspartate kinase: M801_932.
  Sulfate => Adenylyl sulfate. ATP + Sulfate <=> Diphosphate + Adenylyl sulfate (R00529, EC 2.7.7.4). Catalysed by bifunctional enzyme CysN/CysC: cysN_C (M801_4452); sulfate adenylyltransferase subunit 2: cysD (M801_4453).
  Pyruvate + L-Aspartate 4-semialdehyde => (2S,4S)-4-Hydroxy-2,3,4,5-tetrahydrodipicolinate. L-Aspartate 4-semialdehyde + Pyruvate <=> (2S,4S)-4-Hydroxy-2,3,4,5-tetrahydrodipicolinate + H2O (R10147, EC 4.3.3.7). Catalysed by 4-hydroxy-tetrahydrodipicolinate synthase: M801_229, dapA (M801_1043), M801_4186.
  (2S,4S)-4-Hydroxy-2,3,4,5-tetrahydrodipicolinate => 2,3,4,5-Tetrahydrodipicolinate. 2,3,4,5-Tetrahydrodipicolinate + NAD+ + H2O <=> (2S,4S)-4-Hydroxy-2,3,4,5-tetrahydrodipicolinate + NADH + H+ (R04198, EC 1.17.1.8). Catalysed by 4-hydroxy-tetrahydrodipicolinate reductase: dapB (M801_4789).
  (2S,4S)-4-Hydroxy-2,3,4,5-tetrahydrodipicolinate => 2,3,4,5-Tetrahydrodipicolinate. 2,3,4,5-Tetrahydrodipicolinate + NADP+ + H2O <=> (2S,4S)-4-Hydroxy-2,3,4,5-tetrahydrodipicolinate + NADPH + H+ (R04199, EC 1.17.1.8). Catalysed by 4-hydroxy-tetrahydrodipicolinate reductase: dapB.

Other genes on the map
  asd (M801_3091): aspartate-semialdehyde dehydrogenase [K00133; EC 1.2.1.11]
